Cell Envelope Biosynthesis in an organism or community that the file does not name
Subsystem of SRR9206118.asm1 (Gibbons-Lab/2021_microbiome_course_data), a genome-scale metabolic model of an organism or community that the file does not name. It holds 44 reactions and 32 genes.
The model file names no subsystems; reactions are grouped by the subsystem or pathway that their identifiers have in BiGG, VMH, KEGG or MetaCyc, so a group may be only a fragment of its pathway.

1. 3-hydroxyacyl-[acyl-carrier-protein] dehydratase (n-C8:0), EC 2.3.1.-, 2.3.1.85, 2.3.1.86, 4.2.1.58, 4.2.1.59, 4.2.1.61
   (R)-3-Hydroxyoctanoyl-[acyl-carrier protein] -> H2O + Trans-Oct-2-enoyl-[acyl-carrier protein]  (cytosol)
   Genes: k141_43_25

2. Enoyl-[acyl-carrier-protein] reductase (NADH) (n-C8:0), EC 2.3.1.-
   H+ + Nicotinamide adenine dinucleotide - reduced + Trans-Oct-2-enoyl-[acyl-carrier protein] -> Nicotinamide adenine dinucleotide + Octanoyl-ACP (n-C8:0ACP)  (cytosol)
   Genes: k141_18_26

3. Fatty-acyl-ACP hydrolase, EC 3.1.2.21
   H2O + Octanoyl-ACP (n-C8:0ACP) -> Acyl carrier protein + H+ + Octanoate (n-C8:0)  (cytosol)

4. Acyl-[acyl-carrier-protein] synthetase  (n-C14:1), EC 6.2.1.20
   Acyl carrier protein + ATP + Tetradecenoate (n-C14:1) -> AMP + Diphosphate + Cis-tetradec-7-enoyl-[acyl-carrier protein] (n-C14:1)  (cytosol)
   Genes: k141_78_29 or k141_98_25 or (k141_155_17 and k141_78_29)

5. Acyl-[acyl-carrier-protein] synthetase  (n-C16:1)
   Acyl carrier protein + ATP + Hexadecenoate (n-C16:1) -> AMP + Cis-hexadec-9-enoyl-[acyl-carrier protein] (n-C16:1) + Diphosphate  (cytosol)
   Genes: k141_78_29 or k141_98_25 or (k141_155_17 and k141_78_29)

6. Acyl-[acyl-carrier-protein] synthetase  (n-C12:0), EC 6.2.1.
   Acyl carrier protein + ATP + Dodecanoate (n-C12:0) -> AMP + Dodecanoyl-ACP (n-C12:0ACP) + Diphosphate  (cytosol)
   Genes: k141_78_29 or k141_98_25 or (k141_155_17 and k141_78_29)

7. Acyl-[acyl-carrier-protein] synthetase  (n-C8:0), EC 6.2.1.
   Acyl carrier protein + ATP + Octanoate (n-C8:0) -> AMP + Octanoyl-ACP (n-C8:0ACP) + Diphosphate  (cytosol)
   Genes: k141_78_29 or k141_98_25 or (k141_155_17 and k141_78_29)

8. D-alanine-D-alanine ligase (reversible), EC 6.3.2.4
   2 D-Alanine + ATP <-> ADP + D-Alanyl-D-alanine + H+ + Phosphate  (cytosol)
   Genes: k141_107_16 or k141_153_7 or k141_77_41

9. UDP-N-acetylmuramoyl-L-alanyl-D-glutamyl-meso-2,6-diaminopimeloyl-D-alanyl-D-alanine synthetase, EC 6.3.2.10
   D-Alanyl-D-alanine + ATP + UDP-N-acetylmuramoyl-L-alanyl-D-gamma-glutamyl-meso-2,6-diaminopimelate -> ADP + H+ + Phosphate + UDP-N-acetylmuramoyl-L-alanyl-D-glutamyl-meso-2,6-diaminopimeloyl-D-alanyl-D-alanine  (cytosol)
   Genes: k141_156_62

10. Phospho-N-acetylmuramoyl-pentapeptide-transferase (meso-2,6-diaminopimelate), EC 2.7.8.13
   Undecaprenyl phosphate + UDP-N-acetylmuramoyl-L-alanyl-D-glutamyl-meso-2,6-diaminopimeloyl-D-alanyl-D-alanine -> Undecaprenyl-diphospho-N-acetylmuramoyl-L-alanyl-D-glutamyl-meso-2,6-diaminopimeloyl-D-alanyl-D-alanine + UMP  (cytosol)
   Genes: k141_81_16

11. UDP-N-acetylglucosamine-N-acetylmuramyl-(pentapeptide)pyrophosphoryl-undecaprenol N-acetylglucosamine transferase, EC 2.4.1.227
   UDP-N-acetyl-D-glucosamine + Undecaprenyl-diphospho-N-acetylmuramoyl-L-alanyl-D-glutamyl-meso-2,6-diaminopimeloyl-D-alanyl-D-alanine -> H+ + Undecaprenyl-diphospho-N-acetylmuramoyl-(N-acetylglucosamine)-L-ala-D-glu-meso-2,6-diaminopimeloyl-D-ala-D-ala + UDP  (cytosol)
   Genes: k141_81_20

12. Fatty-acid-CoA ligase (decanoate transport via vectoral Co-A coupling)
   ATP [cytosol] + Coenzyme A [cytosol] + Decanoate (n-C10:0) [periplasm] + H+ [periplasm] -> AMP [cytosol] + Decanoyl-CoA (n-C10:0CoA) [cytosol] + H+ [cytosol] + Diphosphate [cytosol]
   Genes: k141_167_132 or k141_35_72 or k141_68_42 or k141_98_25

13. Fatty-acid-CoA thioesterase (decanoate), EC 3.1.2.2
   Decanoyl-CoA (n-C10:0CoA) + H2O -> Coenzyme A + Decanoate (n-C10:0) + H+  (cytosol)

14. Fatty-acid-CoA ligase (dodecanoate transport via vectoral Co-A coupling)
   ATP [cytosol] + Coenzyme A [cytosol] + Dodecanoate (n-C12:0) [periplasm] + H+ [periplasm] -> AMP [cytosol] + Dodecanoyl-CoA (n-C12:0CoA) [cytosol] + H+ [cytosol] + Diphosphate [cytosol]
   Genes: k141_167_132 or k141_35_72 or k141_68_42 or k141_98_25

15. Fatty-acid-CoA thioesterase (dodecanoate), EC 3.1.2.2
   Dodecanoyl-CoA (n-C12:0CoA) + H2O -> Coenzyme A + Dodecanoate (n-C12:0) + H+  (cytosol)

16. Fatty-acid-CoA ligase (tetradecanoate transport via vectoral Co-A coupling)
   ATP [cytosol] + Coenzyme A [cytosol] + H+ [periplasm] + Tetradecanoate (n-C14:0) [periplasm] -> AMP [cytosol] + H+ [cytosol] + Diphosphate [cytosol] + Tetradecanoyl-CoA (n-C14:0CoA) [cytosol]
   Genes: k141_167_132 or k141_35_72 or k141_68_42 or k141_98_25

17. Fatty-acid-CoA thioesterase (tetradecanoate), EC 3.1.2.2
   H2O + Tetradecanoyl-CoA (n-C14:0CoA) -> Coenzyme A + H+ + Tetradecanoate (n-C14:0)  (cytosol)

18. Fatty-acid-CoA ligase (tetradecenoate transport via vectoral Co-A coupling)
   ATP [cytosol] + Coenzyme A [cytosol] + H+ [periplasm] + Tetradecenoate (n-C14:1) [periplasm] -> AMP [cytosol] + H+ [cytosol] + Diphosphate [cytosol] + Tetradecenoyl-CoA (n-C14:1CoA) [cytosol]
   Genes: k141_167_132 or k141_35_72 or k141_68_42 or k141_98_25

19. Fatty-acid-CoA thioesterase (tetradecenoate)
   H2O + Tetradecenoyl-CoA (n-C14:1CoA) -> Coenzyme A + H+ + Tetradecenoate (n-C14:1)  (cytosol)

20. Fatty-acid-CoA ligase (hexadecanoate transport via vectoral Co-A coupling)
   ATP [cytosol] + Coenzyme A [cytosol] + H+ [periplasm] + Hexadecanoate (n-C16:0) [periplasm] -> AMP [cytosol] + H+ [cytosol] + Palmitoyl-CoA (n-C16:0CoA) [cytosol] + Diphosphate [cytosol]
   Genes: k141_167_132 or k141_35_72 or k141_68_42 or k141_98_25

21. Fatty-acid-CoA thioesterase (hexadecanoate), EC 3.1.2.2, 3.1.2.22
   H2O + Palmitoyl-CoA (n-C16:0CoA) -> Coenzyme A + H+ + Hexadecanoate (n-C16:0)  (cytosol)

22. Fatty-acid-CoA ligase (hexadecenoate transport via vectoral Co-A coupling)
   ATP [cytosol] + Coenzyme A [cytosol] + H+ [periplasm] + Hexadecenoate (n-C16:1) [periplasm] -> AMP [cytosol] + H+ [cytosol] + Hexadecenoyl-CoA (n-C16:1CoA) [cytosol] + Diphosphate [cytosol]
   Genes: k141_167_132 or k141_35_72 or k141_68_42 or k141_98_25

23. Fatty-acid-CoA thioesterase (hexadecenoate)
   H2O + Hexadecenoyl-CoA (n-C16:1CoA) -> Coenzyme A + H+ + Hexadecenoate (n-C16:1)  (cytosol)

24. Fatty-acid-CoA ligase (octadecanoate transport via vectoral Co-A coupling)
   ATP [cytosol] + Coenzyme A [cytosol] + H+ [periplasm] + Octadecanoate (n-C18:0) [periplasm] -> AMP [cytosol] + H+ [cytosol] + Diphosphate [cytosol] + Stearoyl-CoA (n-C18:0CoA) [cytosol]
   Genes: k141_167_132 or k141_35_72 or k141_68_42 or k141_98_25

25. Fatty-acid-CoA thioesterase (octadecanoate), EC 3.1.2.2
   H2O + Stearoyl-CoA (n-C18:0CoA) -> Coenzyme A + H+ + Octadecanoate (n-C18:0)  (cytosol)

26. Fatty-acid-CoA ligase (octadecenoate transport via vectoral Co-A coupling)
   ATP [cytosol] + Coenzyme A [cytosol] + H+ [periplasm] + Octadecenoate (n-C18:1) [periplasm] -> AMP [cytosol] + H+ [cytosol] + Octadecenoyl-CoA (n-C18:1CoA) [cytosol] + Diphosphate [cytosol]
   Genes: k141_167_132 or k141_35_72 or k141_68_42 or k141_98_25

27. Fatty-acid-CoA ligase (hexanoate transport via vectoral Co-A coupling)
   ATP [cytosol] + Coenzyme A [cytosol] + H+ [periplasm] + Hexanoate (n-C6:0) [periplasm] -> AMP [cytosol] + H+ [cytosol] + Hexanoyl-CoA (n-C6:0CoA) [cytosol] + Diphosphate [cytosol]
   Genes: k141_167_132 or k141_35_72 or k141_68_42 or k141_98_25

28. Fatty-acid-CoA thioesterase (hexanoate)
   H2O + Hexanoyl-CoA (n-C6:0CoA) -> Coenzyme A + H+ + Hexanoate (n-C6:0)  (cytosol)

29. Fatty-acid-CoA ligase (octanoate transport via vectoral Co-A coupling)
   ATP [cytosol] + Coenzyme A [cytosol] + H+ [periplasm] + Octanoate (n-C8:0) [periplasm] -> AMP [cytosol] + H+ [cytosol] + Octanoyl-CoA (n-C8:0CoA) [cytosol] + Diphosphate [cytosol]
   Genes: k141_167_132 or k141_35_72 or k141_68_42 or k141_98_25

30. Glucosamine-1-phosphate N-acetyltransferase, EC 2.3.1.157, 2.3.1.4
   Acetyl-CoA + D-Glucosamine 1-phosphate -> N-Acetyl-D-glucosamine 1-phosphate + Coenzyme A + H+  (cytosol)
   Genes: k141_107_28 or k141_122_8 or k141_150_23

31. UDP-N-acetylglucosamine diphosphorylase, EC 2.7.7.23
   N-Acetyl-D-glucosamine 1-phosphate + H+ + UTP -> Diphosphate + UDP-N-acetyl-D-glucosamine  (cytosol)
   Genes: k141_107_28 or k141_122_8 or k141_150_23

32. UDP-N-acetylglucosamine 1-carboxyvinyltransferase, EC 2.5.1.7
   Phosphoenolpyruvate + UDP-N-acetyl-D-glucosamine -> Phosphate + UDP-N-acetyl-3-O-(1-carboxyvinyl)-D-glucosamine  (cytosol)
   Genes: k141_174_6

33. UDP-N-acetylenolpyruvoylglucosamine reductase, EC 1.3.1.98
   H+ + Nicotinamide adenine dinucleotide phosphate - reduced + UDP-N-acetyl-3-O-(1-carboxyvinyl)-D-glucosamine -> Nicotinamide adenine dinucleotide phosphate + UDP-N-acetylmuramate  (cytosol)
   Genes: k141_107_124

34. UDP-N-acetylmuramoyl-L-alanine synthetase, EC 6.3.2.8
   L-Alanine + ATP + UDP-N-acetylmuramate -> ADP + H+ + Phosphate + UDP-N-acetylmuramoyl-L-alanine  (cytosol)
   Genes: k141_81_18 or k141_81_22

35. UDP-N-acetylmuramoyl-L-alanyl-D-glutamate synthetase, EC 6.3.2.9
   ATP + D-Glutamate + UDP-N-acetylmuramoyl-L-alanine -> ADP + H+ + Phosphate + UDP-N-acetylmuramoyl-L-alanyl-D-glutamate  (cytosol)
   Genes: k141_81_18

36. UDP-N-acetylmuramoyl-L-alanyl-D-glutamyl-meso-2,6-diaminopimelate synthetase, EC 6.3.2.13
   Meso-2,6-Diaminoheptanedioate + ATP + UDP-N-acetylmuramoyl-L-alanyl-D-glutamate -> ADP + H+ + Phosphate + UDP-N-acetylmuramoyl-L-alanyl-D-gamma-glutamyl-meso-2,6-diaminopimelate  (cytosol)
   Genes: k141_81_15

37. UTP-glucose-1-phosphate uridylyltransferase (irreversible), EC 2.7.7.64, 2.7.7.9
   D-Glucose 1-phosphate + H+ + UTP -> Diphosphate + UDPglucose  (cytosol)
   Genes: k141_122_8 or k141_150_10

38. Glutamine-fructose-6-phosphate transaminase, EC 2.6.1.16
   D-Fructose 6-phosphate + L-Glutamine -> D-Glucosamine 6-phosphate + L-Glutamate  (cytosol)
   Genes: k141_138_19

39. Phosphoglucosamine mutase, EC 5.4.2.10
   D-Glucosamine 1-phosphate <-> D-Glucosamine 6-phosphate  (cytosol)
   Genes: k141_129_7 or k141_18_33

40. Glutamate racemase, EC 5.1.1.3
   D-Glutamate <-> L-Glutamate  (cytosol)
   Genes: k141_153_16

41. Mannose-1-phosphate guanylyltransferase (GDP), EC 2.7.7.22
   GDP + H+ + D-Mannose 1-phosphate -> GDP-D-mannose + Phosphate  (cytosol)
   Genes: k141_138_23 or k141_150_10 or k141_68_41

42. Myo-inositol 1-phosphatase, EC 3.1.3.25
   H2O + 1D-myo-Inositol 1-phosphate -> Myo-Inositol + Phosphate  (cytosol)
   Genes: k141_162_2

43. Undecaprenyl-diphosphatase
   H2O + Undecaprenyl diphosphate -> H+ + Phosphate + Undecaprenyl phosphate  (cytosol)
   Genes: k141_104_50 or k141_147_29

44. Undecaprenyl-diphosphatase (periplasm)
   H2O + Undecaprenyl diphosphate -> H+ + Phosphate + Undecaprenyl phosphate  (extracellular space)
   Genes: k141_147_29